Lreu_merged_gapfiled (Lactobacillus_reuteri_MM41A_GEM), a genome-scale metabolic model of Limosilactobacillus reuteri: subsystems with one or two reactions
The model file names no subsystems; reactions are grouped by the subsystem or pathway that their identifiers have in BiGG, VMH, KEGG or MetaCyc, so a group may be only a fragment of its pathway.

Valine, leucine, and isoleucine metabolism
1. 2-aceto-2-hydroxybutanoate synthase (ACHBS), EC 2.2.1.6
   2-Oxobutanoate + H+ + Pyruvate → (S)-2-Aceto-2-hydroxybutanoate + CO2  (cytosol)
   Genes: (b3670_missing and MBLCLPDI_00138) or (b0077_missing and b0078_missing)
2. Acetolactate synthase (ACLS), EC 2.2.1.6
   H+ + 2 Pyruvate → (S)-2-Acetolactate + CO2  (cytosol)
   Genes: (LLMG_RS06470_missing or LLMG_RS06480_missing or LLMG_RS06485_missing or MBLCLPDI_00138) or ((b0077_missing and b0078_missing) or (b3670_missing and MBLCLPDI_00138))

Carbohydrate Metabolism
1. Acetolactate decarboxylase (ACLDC), EC 4.1.1.5
   (S)-2-Acetolactate + H+ → R Acetoin + CO2  (cytosol)
   Genes: LLMG_RS07390_missing or MBLCLPDI_00139

Butanoate metabolism
1. Acetoin dehydrogenase (ACTD), EC 1.1.1.303
   R Acetoin + NAD+ ⇌ Diacetyl + H+ + NADH  (cytosol)
   Genes: MBLCLPDI_01601
2. HCO3 equilibration reaction (HCO3E), EC 4.2.1.1
   CO2 + H2O ⇌ H+ + Bicarbonate  (cytosol)

Nucleotides and nucleic acids
1. Deoxycytidine kinase (ADADir), EC 2.7.1.145, 2.7.1.213, 2.7.1.74
   ATP + Deoxycytidine ⇌ ADP + DCMP + H+  (cytosol)
   Genes: MBLCLPDI_01350
2. Deoxyinosine kinase (DINSK)
   ATP + Deoxyinosine → ADP + DIMP  (cytosol)
   Genes: MBLCLPDI_01655 or MBLCLPDI_01425

IMP Biosynthesis
1. Phosphoribosylaminoimidazole carboxylase (AIRCr), EC 4.1.1.21
   5-amino-1-(5-phospho-D-ribosyl)imidazole + CO2 → 5-amino-1-(5-phospho-D-ribosyl)imidazole-4-carboxylate + H+  (cytosol)
   Genes: (MBLCLPDI_00141 and MBLCLPDI_00140) or (MBLCLPDI_01598 and MBLCLPDI_00140)

Tryptophan metabolism
1. Tryptophan transaminase (TRPTA), EC 2.6.1.27
   2-Oxoglutarate + L-Tryptophan ⇌ L-Glutamate + Indolepyruvate  (cytosol)
   Genes: MBLCLPDI_00832 or (MBLCLPDI_00048 or MBLCLPDI_00699)

Transport, Inner Membrane
1. Cellobiose transport via PEPPyr PTS (CELBpts)
   Cellobiose [extracellular space] + Phosphoenolpyruvate [cytosol] → 6-Phospho-beta-D-glucosyl-(1,4)-D-glucose [cytosol] + Pyruvate [cytosol]
   Genes: (((MBLCLPDI_01476 and LLMG_RS02230_missing and LLMG_RS02225_missing and LLMG_RS02240_missing and MBLCLPDI_01475) or (MBLCLPDI_01476 and MBLCLPDI_01475)) or ((MBLCLPDI_01475 and b2715_missing and b2415_missing) or (b1737_missing and b1738_missing and b1736_missing and MBLCLPDI_01475 and b2415_missing))) or ((((lp_3008_missing and lp_3009_missing and lp_3010_missing) or (lp_2780_missing and lp_2781_missing)) and MBLCLPDI_01476 and MBLCLPDI_00506) or (MBLCLPDI_01476 and MBLCLPDI_00506))

Benzoate degradation
1. 4 carboxymuconolactone decarboxylase (CMLDC), EC 4.1.1.44
   4-Carboxymuconolactone → 5-Oxo-4,5-dihydrofuran-2-acetate + CO2 + H+  (cytosol)
   Genes: LLMG_RS11185_missing or MBLCLPDI_02076

Membrane bioenergetics
1. Menaquinol oxidase  71 protons (CYTB_B2)
   2 H+ [cytosol] + Menaquinol 7 [cytosol] + 0.5 O2 [cytosol] → H2O [cytosol] + 2 H+ [extracellular space] + Menaquinone 7 [cytosol]
   Genes: MBLCLPDI_00557 and MBLCLPDI_00556 and MBLCLPDI_00555 and MBLCLPDI_00558 Closed in the default model.
2. NADH dehydrogenase  Menaquinone 7  no proton (NADH4)
   H+ + Menaquinone 7 + NADH → Menaquinol 7 + NAD+  (cytosol)
   Genes: (MBLCLPDI_00559 or LLMG_RS08715_missing) or (MBLCLPDI_00559 or lp_1069_missing) Closed in the default model.

Other function
1. Methionyl tRNA formyltransferase (FMETTRS_1), EC 2.1.2.9
   10-Formyltetrahydrofolate + L-Methionyl-tRNA (Met) → N-Formylmethionyl-tRNA + 5,6,7,8-Tetrahydrofolate  (cytosol)
   Genes: MBLCLPDI_01304

Galactose metabolism
1. Galactose 1 phosphate uridylyltransferase (GALT), EC 2.7.7.10, 2.7.7.64
   Alpha-D-Galactose 1-phosphate + H+ + UTP ⇌ Diphosphate + UDPgalactose  (cytosol)
   Genes: MBLCLPDI_01932
2. Raffinose galactohydrolase (RAFGH), EC 3.2.1, 3.2.1.22
   H2O [cytosol] + Raffinose [default] → D-Galactose [cytosol] + Sucrose [default]
   Genes: MBLCLPDI_00997

Glutamate metabolism
1. Glutamine synthetase (GLNS), EC 6.3.1.2
   ATP + L-Glutamate + Ammonium → ADP + L-Glutamine + H+ + Phosphate  (cytosol)
   Genes: MBLCLPDI_01337
2. Glutaminase (GLUN), EC 1.4.1.13, 1.4.7.1, 3.5.1.2, 3.5.1.38, 4.3.3.6, 6.3.4.2, 6.3.5.2, 6.3.5.4, 6.3.5.5
   L-Glutamine + H2O → L-Glutamate + Ammonium  (cytosol)
   Genes: MBLCLPDI_01389 or b1524_missing

Carbohydrates and related molecules
1. Gluconokinase (GNKr), EC 2.7.1.12
   ATP + D Gluconate → 6-Phospho-D-gluconate + ADP + H+  (cytosol)
   Genes: MBLCLPDI_00882
2. B phosphoglucomutase (PGMT_B), EC 5.4.2.6
   Beta D glucose 6 phosphate ⇌ Beta D Glucose 1 phosphate  (cytosol)
   Genes: MBLCLPDI_00060 or lp_0066_missing

Cholesterol metabolism
1. Hydroxymethylglutaryl CoA synthase (HMGCOAS), EC 2.3.3.10
   CoA + H+ + Hydroxymethylglutaryl CoA ⇌ Acetoacetyl-CoA + Acetyl-CoA + H2O  (cytosol)
   Genes: MBLCLPDI_00761

Starch and sucrose metabolism
1. Maltose phosphorylase (MPL), EC 2.4.1.8
   Maltose + Phosphate ⇌ Beta D Glucose 1 phosphate + D-Glucose  (cytosol)
   Genes: (MBLCLPDI_00059 or LLMG_RS02310_missing) or (lp_0181_missing or lp_0028_missing or MBLCLPDI_00059 or lp_3530_missing)

Nicotinate and nicotinamide metabolism
1. NAPRTase (rev) (NAPRT), EC 2.4.2.11
   H+ + Nicotinate + 5-Phospho-alpha-D-ribose 1-diphosphate → Nicotinate D-ribonucleotide + Diphosphate  (cytosol)
   Genes: MBLCLPDI_00168 or MBLCLPDI_00310

Vitamins and Cofactor Biosynthesis
1. Phosphopantothenate-cysteine ligase (PPNCL), EC 6.3.2.5
   D-4'-Phosphopantothenate + CTP + L-Cysteine → N-((R)-4-Phosphopantothenoyl)-L-cysteine + CDP + H+ + Phosphate  (cytosol)
   Genes: MBLCLPDI_01306

Histidine metabolism
1. Phosphoribosylpyrophosphate synthetase (PRPPS), EC 2.7.6.1
   ATP + Alpha-D-Ribose 5-phosphate ⇌ AMP + H+ + 5-Phospho-alpha-D-ribose 1-diphosphate  (cytosol)
   Genes: (MBLCLPDI_00239 or LLMG_RS10225_missing) or (MBLCLPDI_00239 or MBLCLPDI_00691)

PEP-dependent transporter
1. D-sorbitol transport via PEP:Pyr PTS (SBTpts)
   Phosphoenolpyruvate [cytosol] + D-Sorbitol [extracellular space] → Pyruvate [cytosol] + D-Sorbitol 6-phosphate [cytosol]
   Genes: (MBLCLPDI_01476 and MBLCLPDI_01475) or (((lp_3652_missing and lp_3653_missing and lp_3654_missing) or (lp_3618_missing and lp_3619_missing and lp_3620_missing)) and MBLCLPDI_01476 and MBLCLPDI_00506)

Thiamine metabolism
1. Thiamine diphosphokinase (TMDPK), EC 2.7.6.2
   ATP + Thiamin → AMP + H+ + Thiamine diphosphate  (cytosol)
   Genes: MBLCLPDI_01298
2. 4 amino 5 hydroxymethyl 2 methylpyrimidine synthetase (AHMMPS)
   5-amino-1-(5-phospho-D-ribosyl)imidazole + H2O → 4-Amino-5-hydroxymethyl-2-methylpyrimidine + Glycolaldehyde + 0.5 O2 + Phosphate  (cytosol)
   Genes: (LLMG_RS07320_missing or MBLCLPDI_00098) or (lp_3492_missing or lp_1072_missing or MBLCLPDI_00098)

Lipopolysaccharide Biosynthesis / Recycling
1. Galactofuranosyltransferase (LPS O16 antigen biosynthesis) (O16GALFT)
   Glucosyl-O-acetyl-rhamanosyl-N-acetylglucosamyl-undecaprenyl diphosphate + UDP-D-galacto-1,4-furanose → Galactofuranosyl-glucosyl-O-acetyl-rhamanosyl-N-acetylglucosamyl-undecaprenyl diphosphate + H+ + UDP  (cytosol)
   Genes: MBLCLPDI_01519
2. Galactosyltransferase I (LPS core synthesis) (GALT1)
   Glucosyl-inner core oligosaccharide lipid A + UDPglucose → Galactosyl-glucosyl-inner core oligosaccharide lipid A + H+ + UDP  (cytosol)
   Genes: MBLCLPDI_01520

Biomass and maintenance functions
1. Nucleoside-triphosphatase (ATP) (NTP1), EC 3.6.1.15, 3.6.1.3, 3.6.1.5, 3.6.1.8, 3.6.3.1, 3.6.3.10, 3.6.3.11, 3.6.3.12, 3.6.3.14, 3.6.3.15, 3.6.3.16, 3.6.3.17, 3.6.3.18, 3.6.3.19, 3.6.3.2, 3.6.3.20, 3.6.3.21, 3.6.3.22, 3.6.3.23, 3.6.3.24, 3.6.3.25, 3.6.3.26, 3.6.3.27, 3.6.3.28, 3.6.3.29, 3.6.3.3, 3.6.3.30, 3.6.3.31, 3.6.3.32, 3.6.3.33, 3.6.3.34, 3.6.3.35, 3.6.3.36, 3.6.3.37, 3.6.3.38, 3.6.3.39, 3.6.3.4, 3.6.3.40, 3.6.3.41, 3.6.3.42, 3.6.3.43, 3.6.3.44, 3.6.3.46, 3.6.3.47, 3.6.3.48, 3.6.3.49, 3.6.3.5, 3.6.3.50, 3.6.3.51, 3.6.3.52, 3.6.3.53, 3.6.3.54, 3.6.3.6, 3.6.3.7, 3.6.3.8, 3.6.3.9, 3.6.4.1, 3.6.4.10, 3.6.4.11, 3.6.4.12, 3.6.4.13, 3.6.4.2, 3.6.4.3, 3.6.4.4, 3.6.4.5, 3.6.4.6, 3.6.4.7, 3.6.4.8, 3.6.4.9
   ATP + H2O → ADP + H+ + Phosphate  (cytosol)
   Genes: b0650_missing or MBLCLPDI_01300
2. ATP maintenance requirement (ATPM), EC 3.6.1.15, 3.6.1.3, 3.6.1.5, 3.6.1.8, 3.6.3.1, 3.6.3.10, 3.6.3.11, 3.6.3.12, 3.6.3.14, 3.6.3.15, 3.6.3.16, 3.6.3.17, 3.6.3.18, 3.6.3.19, 3.6.3.2, 3.6.3.20, 3.6.3.21, 3.6.3.22, 3.6.3.23, 3.6.3.24, 3.6.3.25, 3.6.3.26, 3.6.3.27, 3.6.3.28, 3.6.3.29, 3.6.3.3, 3.6.3.30, 3.6.3.31, 3.6.3.32, 3.6.3.33, 3.6.3.34, 3.6.3.35, 3.6.3.36, 3.6.3.37, 3.6.3.38, 3.6.3.39, 3.6.3.4, 3.6.3.40, 3.6.3.41, 3.6.3.42, 3.6.3.43, 3.6.3.44, 3.6.3.46, 3.6.3.47, 3.6.3.48, 3.6.3.49, 3.6.3.5, 3.6.3.50, 3.6.3.51, 3.6.3.52, 3.6.3.53, 3.6.3.54, 3.6.3.6, 3.6.3.7, 3.6.3.8, 3.6.3.9, 3.6.4.1, 3.6.4.10, 3.6.4.11, 3.6.4.12, 3.6.4.13, 3.6.4.2, 3.6.4.3, 3.6.4.4, 3.6.4.5, 3.6.4.6, 3.6.4.7, 3.6.4.8, 3.6.4.9
   ATP + H2O → ADP + H+ + Phosphate  (cytosol)

Folate biosynthesis
1. dihydroneopterin aldolase (DHNPA)
   Dihydroneopterin [default] → 2 Amino 4 hydroxy 6 hydroxymethyl 7 8 dihydropteridine [cytosol] + Glycolaldehyde [cytosol]
   Genes: MBLCLPDI_01416

Glyoxylate Metabolism
1. glycerate kinase (GLYCK), EC 2.7.1.31
   ATP + (R)-Glycerate → 3-Phospho-D-glycerate + ADP + H+  (cytosol)
   Genes: MBLCLPDI_00704

Translation
1. pseudouridylate synthase (PSUDS)
   Alpha-D-Ribose 5-phosphate + Uracil → H2O + Pseudouridine 5 phosphate  (cytosol)
   Genes: (MBLCLPDI_01604 or MBLCLPDI_00786 or llmg_2518_missing or MBLCLPDI_00650 or MBLCLPDI_01016 or MBLCLPDI_01985 or MBLCLPDI_00845) or (MBLCLPDI_01016 or MBLCLPDI_01985 or MBLCLPDI_01604 or MBLCLPDI_00845 or MBLCLPDI_01678 or lp_1319_missing or MBLCLPDI_00786 or MBLCLPDI_00650)

Fructose and mannose metabolism
1. D sorbitol dehydrogenase (SBTD_D2), EC 1.1.1.14, 1.1.1.15
   NAD+ [cytosol] + D-Sorbitol [default] → D-Fructose [cytosol] + H+ [cytosol] + NADH [cytosol]
   Genes: MBLCLPDI_02022

ATP-driven transport
1. L-arginine transport via ABC system (ARGabc), EC 3.6.3.21
   L-Arginine [extracellular space] + ATP [cytosol] + H2O [cytosol] → ADP [cytosol] + L-Arginine [cytosol] + H+ [cytosol] + Phosphate [cytosol]
   Genes: LLMG_RS09915 and LLMG_RS09920 and LLMG_RS02805

Putative Transporters
1. 4-aminobutyrate/glutamate antiport (GLUABUTt7)
   4-Aminobutanoate [cytosol] + L-Glutamate [default] ⇌ 4-Aminobutanoate [extracellular space] + L-Glutamate [cytosol]
   Genes: LLMG_RS05965

Transport of unknown mechanism
1. 4 Aminobenzoate mitochondrial transport via diffusion (4ABZt)
   4-Aminobenzoate [cytosol] ⇌ 4-Aminobenzoate [extracellular space]

TCA cycle
1. Pyruvate carboxylase (PC), EC 6.4.1.1
   ATP + Bicarbonate + Pyruvate → ADP + H+ + Oxaloacetate + Phosphate  (cytosol)
   Genes: LLMG_RS03310